One subsystem of AGORA2 Sarcina nov ERR1203922, a genome-scale metabolic model of Sarcina nov ERR1203922, version 2.01: 3 reactions and 2 genes.

reaction | equation | compartment | EC | gene rule | PMID
L-Glutamate 5-Semialdehyde Dehydratase (Spontaneous) | L-Glutamate 5-semialdehyde -> 1-Pyrroline-5-carboxylate + H2O + H+ | cytosol | - | - | -
ornithine carbamoyltransferase | Carbamoyl phosphate + Ornithine <-> L-citrulline + H+ + phosphate | cytosol | 2.1.3.3 | ERR1203922.contigs.RAST.CDS.238 | -
Spermidine Synthase | S-Adenosylmethioninamine + Putrescine -> 5-Methylthioadenosine + H+ + Spermidine | cytosol | 2.5.1.16 | ERR1203922.contigs.RAST.CDS.618 | -

Subsystem: Urea cycle